unknown_taxon_SEED_model (freiburgermsu/CommScores): Glycerophospholipid metabolism
Organism: an organism or community that the file does not name
6 reactions and 12 genes.
The model file names no subsystems; reactions are grouped by the subsystem or pathway that their identifiers have in BiGG, VMH, KEGG or MetaCyc, so a group may be only a fragment of its pathway.

- H2O + Glycerophosphocholine -> H+ + Glycerol-3-phosphate + Choline in the cytosol. sn-Glycero-3-phosphocholine glycerophosphohydrolase (EC 3.1.4.2, 3.1.4.46), encoded by BI_S3_assembly.RAST.CDS.1559 or BI_S3_assembly.RAST.CDS.1559_mRNA.
- NADP + Glycerol-3-phosphate <-> NADPH + H+ + Glycerone-phosphate in the cytosol. sn-Glycerol-3-phosphate:NADP+ 2-oxidoreductase (EC 1.1.1.94), encoded by BI_S3_assembly.RAST.CDS.1720 or BI_S3_assembly.RAST.CDS.1720_mRNA.
- NAD + Glycerol-3-phosphate <-> NADH + H+ + Glycerone-phosphate in the cytosol. sn-Glycerol-3-phosphate:NAD+ 2-oxidoreductase (EC 1.1.1.8, 1.1.1.94), encoded by BI_S3_assembly.RAST.CDS.1720 or BI_S3_assembly.RAST.CDS.1720_mRNA.
- FAD + H+ + Glycerol-3-phosphate <-> Glycerone-phosphate + FADH2 in the cytosol. sn-Glycerol-3-phosphate:(acceptor) 2-oxidoreductase (EC 1.1.5.3, 1.1.99.5), encoded by (BI_S3_assembly.RAST.CDS.2350 or BI_S3_assembly.RAST.CDS.2350_mRNA) or (BI_S3_assembly.RAST.CDS.1541 or BI_S3_assembly.RAST.CDS.1541_mRNA) or (BI_S3_assembly.RAST.CDS.2351 or BI_S3_assembly.RAST.CDS.2351_mRNA).
- CTP + Glycerol-3-phosphate -> PPi + CDPglycerol in the cytosol. CTP:sn-glycerol-3-phosphate cytidylyltransferase (EC 2.7.7.39), encoded by BI_S3_assembly.RAST.CDS.243 or BI_S3_assembly.RAST.CDS.243_mRNA.
- H2O + Glycerophosphoethanolamine -> H+ + Glycerol-3-phosphate + Aminoethanol in the cytosol. sn-Glycero-3-phosphoethanolamine glycerophosphohydrolase (EC 3.1.4.2, 3.1.4.46), encoded by BI_S3_assembly.RAST.CDS.1559 or BI_S3_assembly.RAST.CDS.1559_mRNA.